Pathway: Phosphonate and phosphinate metabolism - Bacillus cereus AH820
KEGG pathway bcu00440
Organism: Bacillus cereus AH820 (Prokaryotes > Bacteria > Bacilli > Bacillus)
Derived from the reference map by orthology, which does not show that the pathway is active here.
Class: Metabolism > Metabolism of other amino acids

Natural products containing carbon-phosphorous bonds, so-called C-P compounds, are derivatives of phosphonate and phosphinate with substitution of alkyl group for hydrogen of phosphorus-hydrogen bonds. C-P compounds have been found in many organisms, but only protists and bacteria, mostly Actinobacteria, have biosynthetic capacity. A common reaction in the biosynthetic pathway is C-P bond forming reaction from phosphoenolpyruvate (PEP) to phosphonopyruvate (PnPy) catalyzed by PEP phosphomutase. 2-Aminoethylphosphonate (AEP) is the most abundant C-P compound in the natural world. AEP derivatives include phosphonoprotein, phosphonoglycan, and phosphonolipid. Other known C-P compounds are bioactive substances used in medicine (antibiotics) and agriculture (herbicide) such as fosfomycin, FR-33289, rhizocticin, and bialaphos.

[Reactions]
  Phosphonoacetaldehyde => Acetaldehyde. Phosphonoacetaldehyde + H2O <=> Acetaldehyde + Orthophosphate (R00747, EC 3.11.1.1). Catalysed by phosphonoacetaldehyde hydrolase: phnX (BCAH820_1414).
  2-Aminoethylphosphonate => Phosphonoacetaldehyde. 2-Aminoethylphosphonate + Pyruvate <=> Phosphonoacetaldehyde + L-Alanine (R04152, EC 2.6.1.37). Catalysed by 2-aminoethylphosphonate-pyruvate transaminase: BCAH820_1415.

[Compounds on the reference map, across all species]
Pyruvate; Acetate; Glycine; Formate; Phosphoenolpyruvate; Acetaldehyde; D-Ribose 5-phosphate; D-Ribose 1,5-bisphosphate; Methane; 3-Phosphonopyruvate; Phosphonoacetaldehyde; 2-Aminoethylphosphonate; L-Phosphinothricin; 2-Amino-3-phosphonopropanoate; CMP-2-aminoethylphosphonate; CMP-N-trimethyl-2-aminoethylphosphonate; Diacylglyceryl-2-aminoethylphosphonate; Diacylglyceryl-N-trimethyl-2-aminoethylphosphonate; Lipophosphonoglycan; (2-Amino-1-hydroxyethyl)phosphonate; N-Monomethyl-2-aminoethylphosphonate; N-Dimethyl-2-aminoethylphosphonate; Ceramide 2-aminoethylphosphonate; Phosphonoacetate; Ciliatocholate; 1-Carboxyvinyl carboxyphosphonate; 3-(Hydrohydroxyphosphoryl)pyruvate; 2-Hydroxyethylphosphonate; Hydroxymethylphosphonate; Phosphonoformate; Bialaphos; N-Trimethyl-2-aminoethylphosphonate; Rhizocticin B; 2-Oxo-4-phosphonobutanoate; FR 900098; Formylphosphonate; Rhizocticin A; Phosphonoformyl-CMP; 2-Phosphinomethylmalate; Deamino-alpha-keto-demethylphosphinothricin; N-Acetyldemethylphosphinothricin; N-Acetyldemethylphosphinothricin tripeptide; N-Acetylbialaphos; N-Acetylphosphinothricin; Rhizocticin C; Rhizocticin D; Demethylphosphinothricin; Methylphosphonate; alpha-D-Ribose 1-methylphosphonate 5-triphosphate; alpha-D-Ribose 1-methylphosphonate 5-phosphate; alpha-D-Ribose 1,2-cyclic phosphate 5-phosphate; D-Ribose 2,5-bisphosphate; 3-Phosphinomethylmalate; 2-Acetamidoethylphosphonate; N-Ethylacetamide; (R)-2-(Phosphonomethyl)malate; (1R)-(2-Amino-1-hydroxyethyl)phosphonate

[Related pathways]
  Glycolysis / Gluconeogenesis; Pentose phosphate pathway; Glycine, serine and threonine metabolism
